Phenylalanine metabolism in Enterococcus faecium VAN 342
Subsystem of AGORA2 Enterococcus faecium VAN 342, a genome-scale metabolic model of Enterococcus faecium VAN 342, version 2.01. It holds 11 reactions and 14 genes.

reaction | equation | compartment | EC | gene rule | PMID
DDPA: 3-deoxy-D-arabino-heptulosonate 7-phosphate synthetase | D-Erythrose 4-phosphate + H2O + Phosphoenolpyruvate → 2-Dehydro-3-deoxy-D-arabino-heptonate 7-phosphate + phosphate | cytosol | 4.1.2.15 | unknown genes and SKY_RS16935 | -
DHQS: 3-dehydroquinate synthase | 2-Dehydro-3-deoxy-D-arabino-heptonate 7-phosphate → 3-Dehydroquinate + phosphate | cytosol | 4.2.3.4 | SKY_RS16940 | -
DHQTi: 3-dehydroquinate dehydratase, irreversible | 3-Dehydroquinate → 3-Dehydroshikimate + H2O | cytosol | 4.2.1.10 | SKY_RS16280 | -
SHK3Dr: shikimate dehydrogenase | 3-Dehydroshikimate + H+ + NADPH ⇌ NADP+ + Shikimate | cytosol | 1.1.1.25 | SKY_RS07800 | -
SHKK: shikimate kinase | ATP + Shikimate → ADP + H+ + Shikimate 5-phosphate | cytosol | 2.7.1.71 | 1157470.3.1796_1.peg | -
PSCVT: 3-phosphoshikimate 1-carboxyvinyltransferase | Phosphoenolpyruvate + Shikimate 5-phosphate ⇌ 5-O-(1-Carboxyvinyl)-3-phosphoshikimate + phosphate | cytosol | 2.5.1.19 | 1157470.3.1795_6.peg | -
CHORS: chorismate synthase | 5-O-(1-Carboxyvinyl)-3-phosphoshikimate → chorismate + phosphate | cytosol | 4.2.3.5 | 1157470.3.1793_9.peg | -
CHORM: chorismate mutase | chorismate → Prephenate | cytosol | 5.4.99.5 | 1157470.3.178_10.peg | -
LARGNAT: L-arogenate:2-oxoglutarate aminotransferase | L-Arogenate + Oxaloacetate ⇌ L-aspartate + Prephenate | cytosol | 2.6.1.57 | 1157470.3.1145_18.peg or 1157470.3.1215_21.peg or 1157470.3.1412_21.peg or 1157470.3.1563_21.peg or 1157470.3.948_21.peg | -
PPNDH: prephenate dehydratase | H+ + Prephenate → CO2 + H2O + keto-phenylpyruvate | cytosol | 4.2.1.51 | 1157470.3.1797_13.peg | -
PHETA1: Phenylalanine Transaminase | 2-Oxoglutarate + L-phenylalanine ⇌ L-glutamate + keto-phenylpyruvate | cytosol | 2.6.1.1, 2.6.1.42, 2.6.1.5, 2.6.1.57, 2.6.1.58, 2.6.1.9 | 1157470.3.1145_18.peg or 1157470.3.1215_21.peg or 1157470.3.1412_21.peg or 1157470.3.1563_21.peg or 1157470.3.948_21.peg | -

Genes: 1157470.3.178_10.peg, 1157470.3.1793_9.peg, SKY_RS16935, SKY_RS16940, SKY_RS16280, 1157470.3.1145_18.peg, 1157470.3.1215_21.peg, 1157470.3.1412_21.peg, 1157470.3.1563_21.peg, 1157470.3.948_21.peg, 1157470.3.1797_13.peg, 1157470.3.1795_6.peg, SKY_RS07800, 1157470.3.1796_1.peg